Metabolic pathways - Halioglobus japonicus (part 6 of 7)
KEGG pathway hja01100
Organism: Halioglobus japonicus (Prokaryotes > Bacteria > other Gammaproteobacteria > Halioglobus)
Derived from the reference map by orthology, which does not show that the pathway is active here.

Further reactions
2-Methylpropanoyl-CoA <=> 2-Methylprop-2-enoyl-CoA. 2-Methylpropanoyl-CoA + Acceptor <=> 2-Methylprop-2-enoyl-CoA + Reduced acceptor (R02661, EC 1.3.8.7). Catalysed by acyl-CoA dehydrogenase: BST95_04950, BST95_07285, BST95_14310, BST95_14440, BST95_16260.
2-Methylprop-2-enoyl-CoA <=> (S)-3-Hydroxyisobutyryl-CoA. 2-Methylprop-2-enoyl-CoA + H2O <=> (S)-3-Hydroxyisobutyryl-CoA (R04224, EC 4.2.1.17). Catalysed by 3-hydroxyacyl-CoA dehydrogenase / enoyl-CoA hydratase / 3-hydroxybutyryl-CoA epimerase: BST95_05640, BST95_12545; 3-hydroxyacyl-CoA dehydrogenase / enoyl-CoA hydratase / 3-hydroxybutyryl-CoA epimerase / enoyl-CoA isomerase: BST95_06775.
(S)-3-Hydroxyisobutyrate <=> (S)-Methylmalonate semialdehyde. (S)-3-Hydroxyisobutyrate + NAD+ <=> (S)-Methylmalonate semialdehyde + NADH + H+ (R05066, EC 1.1.1.31). Catalysed by 3-hydroxyisobutyrate dehydrogenase: BST95_14130, BST95_16515.
(S)-Methylmalonate semialdehyde <=> Methylmalonate. (S)-Methylmalonate semialdehyde + NAD+ + H2O <=> Methylmalonate + NADH + H+ (R03869, EC 1.2.1.3). Catalysed by aldehyde dehydrogenase (NAD+): BST95_10025, BST95_14125.
(S)-Methylmalonate semialdehyde <=> L-3-Aminoisobutanoate. L-Alanine + (S)-Methylmalonate semialdehyde <=> Pyruvate + L-3-Aminoisobutanoate (R04187, EC 2.6.1.18). Catalysed by beta-alanine--pyruvate transaminase: BST95_10005.
(S)-Methylmalonate semialdehyde <=> L-3-Aminoisobutanoate. L-3-Aminoisobutanoate + 2-Oxoglutarate <=> (S)-Methylmalonate semialdehyde + L-Glutamate (R04188, EC 2.6.1.22). Catalysed by 4-aminobutyrate aminotransferase / (S)-3-amino-2-methylpropionate transaminase / 5-aminovalerate transaminase: BST95_10740.
(9Z,12Z,15Z)-Octadecatrienoic acid <=> Phosphatidylcholine. Phosphatidylcholine + H2O <=> 1-Acyl-sn-glycero-3-phosphocholine + (9Z,12Z,15Z)-Octadecatrienoic acid (R07859, EC 3.1.1.4). Catalysed by phospholipase A1/A2: BST95_01390; TAG lipase / steryl ester hydrolase / phospholipase A2 / LPA acyltransferase: BST95_13390, BST95_14520, BST95_15930.
(9Z,12Z,15Z)-Octadecatrienoic acid <=> Phosphatidylcholine. Phosphatidylcholine + H2O <=> 2-Acyl-sn-glycero-3-phosphocholine + (9Z,12Z,15Z)-Octadecatrienoic acid (R07860, EC 3.1.1.32). Catalysed by phospholipase A1/A2: BST95_01390.
Phenylpyruvate <=> 2-Hydroxyphenylacetate. Phenylpyruvate + Oxygen <=> 2-Hydroxyphenylacetate + CO2 (R01372, EC 1.13.11.27). Catalysed by 4-hydroxyphenylpyruvate dioxygenase: BST95_14655.
L-Phenylalanine <=> Phenethylamine. L-Phenylalanine <=> Phenethylamine + CO2 (R00699, EC 4.1.1.28). Catalysed by aromatic-L-amino-acid/L-tryptophan decarboxylase: BST95_15195.
L-Phenylalanine <=> L-Tyrosine. Tetrahydrobiopterin + L-Phenylalanine + Oxygen <=> Dihydrobiopterin + L-Tyrosine + H2O (R01795, EC 1.14.16.1). Catalysed by phenylalanine-4-hydroxylase: BST95_14675, BST95_19455, BST95_19460.
Itaconate <=> Itaconyl-CoA. ATP + Itaconate + CoA <=> ADP + Orthophosphate + Itaconyl-CoA (R02404, EC 6.2.1.5). Catalysed by succinyl-CoA synthetase alpha subunit: BST95_11915; succinyl-CoA synthetase beta subunit: BST95_11910.
D-Fructose 6-phosphate <=> D-Fructose 1,6-bisphosphate. Diphosphate + D-Fructose 6-phosphate <=> Orthophosphate + D-Fructose 1,6-bisphosphate (R00764, EC 2.7.1.90). Catalysed by ATP-dependent phosphofructokinase / diphosphate-dependent phosphofructokinase: BST95_05870.
GTP <=> GMP. GTP + H2O <=> GMP + Diphosphate (R00426, EC 3.6.1.9). Catalysed by nucleoside triphosphate diphosphatase: BST95_09770.
GTP <=> Guanosine 3'-diphosphate 5'-triphosphate. ATP + GTP <=> AMP + Guanosine 3'-diphosphate 5'-triphosphate (R00429, EC 2.7.6.5). Catalysed by GTP pyrophosphokinase: BST95_09765; GTP diphosphokinase / guanosine-3',5'-bis(diphosphate) 3'-diphosphatase: BST95_03240.
Guanosine 3'-diphosphate 5'-triphosphate <=> Guanosine 3',5'-bis(diphosphate). Guanosine 3'-diphosphate 5'-triphosphate + H2O <=> Guanosine 3',5'-bis(diphosphate) + Orthophosphate (R03409, EC 3.6.1.11, 3.6.1.40). Catalysed by exopolyphosphatase / guanosine-5'-triphosphate,3'-diphosphate pyrophosphatase: BST95_15990.
Guanosine 3',5'-bis(diphosphate) <=> GDP. Guanosine 3',5'-bis(diphosphate) + H2O <=> GDP + Diphosphate (R00336, EC 3.1.7.2). Catalysed by GTP diphosphokinase / guanosine-3',5'-bis(diphosphate) 3'-diphosphatase: BST95_03240.
GDP <=> GTP. GTP + Pyruvate <=> GDP + Phosphoenolpyruvate (R00430, EC 2.7.1.40). Catalysed by pyruvate kinase: BST95_04135.
GTP <=> 3',5'-Cyclic GMP. GTP <=> 3',5'-Cyclic GMP + Diphosphate (R00434, EC 4.6.1.1). Catalysed by adenylate cyclase: BST95_17070.
Xanthosine 5'-phosphate <=> Xanthosine. Xanthosine 5'-phosphate + H2O <=> Xanthosine + Orthophosphate (R02719, EC 3.1.3.5). Catalysed by 5'-nucleotidase: BST95_12135; 5'/3'-nucleotidase: BST95_05235.
dGTP <=> dGMP. dGTP + H2O <=> dGMP + Diphosphate (R01855, EC 3.6.1.-). Catalysed by XTP/dITP diphosphohydrolase: BST95_03370.
Deoxyguanosine <=> dGMP. dGMP + H2O <=> Deoxyguanosine + Orthophosphate (R01968, EC 3.1.3.5). Catalysed by 5'-nucleotidase: BST95_12135; 5'/3'-nucleotidase: BST95_05235.
Dihydrofolate <=> Folate. Dihydrofolate + NAD+ <=> Folate + NADH + H+ (R02235, EC 1.5.1.3). Catalysed by dihydrofolate reductase: BST95_04075, BST95_14270.
Folate <=> Tetrahydrofolate. Tetrahydrofolate + 2 NAD+ <=> Folate + 2 NADH + 2 H+ (R00937, EC 1.5.1.3). Catalysed by dihydrofolate reductase: BST95_04075, BST95_14270.
Tetrahydrofolate <=> 10-Formyltetrahydrofolate. 10-Formyltetrahydrofolate + H2O <=> Formate + Tetrahydrofolate (R00944, EC 3.5.1.10). Catalysed by formyltetrahydrofolate deformylase: BST95_10745, BST95_16500.
Folinic acid <=> 5,10-Methenyltetrahydrofolate. ATP + Folinic acid + H+ <=> ADP + Orthophosphate + 5,10-Methenyltetrahydrofolate (R02301, EC 6.3.3.2). Catalysed by 5-formyltetrahydrofolate cyclo-ligase: BST95_03995.
Tetrahydrofolate <=> 10-Formyltetrahydrofolate. L-Methionyl-tRNA + 10-Formyltetrahydrofolate <=> Tetrahydrofolate + N-Formylmethionyl-tRNA (R03940, EC 2.1.2.9). Catalysed by methionyl-tRNA formyltransferase: BST95_02795, BST95_15050.
Tetrahydrofolate <=> 5,10-Methenyltetrahydrofolate. 5'-Phosphoribosylglycinamide + 5,10-Methenyltetrahydrofolate + H2O <=> 5'-Phosphoribosyl-N-formylglycinamide + Tetrahydrofolate (R04326, EC 2.1.2.2). Catalysed by phosphoribosylglycinamide formyltransferase 1: BST95_18120.
Folate <=> Tetrahydrofolate. Tetrahydrofolate + 2 NADP+ <=> Folate + 2 NADPH + 2 H+ (R00940, EC 1.5.1.3). Catalysed by dihydrofolate reductase: BST95_04075, BST95_14270.
Dihydrofolate <=> Folate. Dihydrofolate + NADP+ <=> Folate + NADPH + H+ (R02236, EC 1.5.1.3). Catalysed by dihydrofolate reductase: BST95_04075, BST95_14270.
L-Methionine <=> Methanethiol. O-Acetyl-L-homoserine + Methanethiol <=> L-Methionine + Acetate (R00651, EC 2.5.1.49). Catalysed by O-acetylhomoserine (thiol)-lyase: BST95_14040.
Thiosulfate <=> Sulfite. Thiosulfate + Cyanide ion <=> Sulfite + Thiocyanate (R01931, EC 2.8.1.1). Catalysed by thiosulfate/3-mercaptopyruvate sulfurtransferase: BST95_17100; thiosulfate sulfurtransferase: BST95_05035, BST95_07955.
P1,P4-Bis(5'-adenosyl)tetraphosphate <=> ADP. P1,P4-Bis(5'-adenosyl)tetraphosphate + H2O <=> 2 ADP (R00125, EC 3.6.1.41). Catalysed by bis(5'-nucleosyl)-tetraphosphatase (symmetrical): BST95_01275.
Adenosine <=> Adenine. Adenosine + Orthophosphate <=> Adenine + alpha-D-Ribose 1-phosphate (R01561, EC 2.4.2.1). Catalysed by purine-nucleoside/S-methyl-5'-thioadenosine phosphorylase / adenosine deaminase: BST95_18320.
ATP <=> AMP. ATP + H2O <=> AMP + Diphosphate (R00087, EC 3.6.1.9). Catalysed by nucleoside triphosphate diphosphatase: BST95_09770.
ATP <=> 3',5'-Cyclic AMP. ATP <=> 3',5'-Cyclic AMP + Diphosphate (R00089, EC 4.6.1.1). Catalysed by adenylate cyclase: BST95_17070.
3',5'-Cyclic AMP <=> AMP. 3',5'-Cyclic AMP + H2O <=> AMP (R00191, EC 3.1.4.53). Catalysed by 3',5'-cyclic-AMP phosphodiesterase: BST95_01720.
dATP <=> dADP. dATP + Pyruvate <=> dADP + Phosphoenolpyruvate (R01138, EC 2.7.1.40). Catalysed by pyruvate kinase: BST95_04135.
dADP <=> dAMP. ATP + dAMP <=> ADP + dADP (R01547, EC 2.7.4.3). Catalysed by adenylate kinase: BST95_09775.
dAMP <=> Deoxyadenosine. dAMP + H2O <=> Deoxyadenosine + Orthophosphate (R02088, EC 3.1.3.5). Catalysed by 5'-nucleotidase: BST95_12135; 5'/3'-nucleotidase: BST95_05235.
S-Sulfanylglutathione <=> Sulfite. S-Sulfanylglutathione + Oxygen + H2O <=> Glutathione + Sulfite (R08678, EC 1.13.11.18). Catalysed by sulfur dioxygenase: BST95_04550.
L-Methionine <=> Methanethiol. L-Methionine + H2O <=> Methanethiol + Ammonia + 2-Oxobutanoate (R00654, EC 4.4.1.11). Catalysed by methionine-gamma-lyase: BST95_10605.
Cob(I)yrinate a,c diamide <=> Adenosyl cobyrinate a,c diamide. Cob(I)yrinate a,c diamide + ATP <=> Adenosyl cobyrinate a,c diamide + Triphosphate (R05220, EC 2.5.1.17). Catalysed by cob(I)alamin adenosyltransferase: BST95_14000.
Dimethylallyl diphosphate <=> tRNA containing 6-isopentenyladenosine. Dimethylallyl diphosphate + tRNA adenine <=> Diphosphate + tRNA containing 6-isopentenyladenosine (R01122, EC 2.5.1.75). Catalysed by tRNA dimethylallyltransferase: BST95_00595.
3-Methyl-2-oxobutanoic acid <=> L-Valine. L-Valine + Pyruvate <=> 3-Methyl-2-oxobutanoic acid + L-Alanine (R01215, EC 2.6.1.66). Catalysed by valine--pyruvate aminotransferase: BST95_05205.
3-Methyl-2-oxobutanoic acid <=> L-Valine. L-Valine + H2O + NAD+ <=> 3-Methyl-2-oxobutanoic acid + Ammonia + NADH + H+ (R01434, EC 1.4.1.9). Catalysed by leucine dehydrogenase: BST95_18065.
(S)-3-Methyl-2-oxopentanoic acid <=> L-Isoleucine. L-Isoleucine + NAD+ + H2O <=> (S)-3-Methyl-2-oxopentanoic acid + Ammonia + NADH + H+ (R02196, EC 1.4.1.9). Catalysed by leucine dehydrogenase: BST95_18065.
D-Fructose 1-phosphate <=> Glycerone phosphate. D-Fructose 1-phosphate <=> Glycerone phosphate + D-Glyceraldehyde (R02568, EC 4.1.2.13). Catalysed by fructose-bisphosphate aldolase, class II: BST95_03490.
alpha-D-Glucose <=> beta-D-Glucose (R01602, EC 5.1.3.3). Catalysed by aldose 1-epimerase: BST95_04200.
beta-D-Glucose <=> beta-D-Glucose 6-phosphate. ATP + beta-D-Glucose <=> ADP + beta-D-Glucose 6-phosphate (R01600, EC 2.7.1.2). Catalysed by glucokinase: BST95_04130.
CTP <=> CMP. CTP + H2O <=> CMP + Diphosphate (R00515, EC 3.6.1.9, 3.6.1.-). Catalysed by nucleoside triphosphate diphosphatase: BST95_09770; nucleoside triphosphate pyrophosphatase: BST95_17750.
CMP <=> Cytidine. CMP + H2O <=> Cytidine + Orthophosphate (R00511, EC 3.1.3.5). Catalysed by 5'-nucleotidase: BST95_12135; 5'/3'-nucleotidase: BST95_05235.
CDP <=> CMP. ATP + CMP <=> ADP + CDP (R00512, EC 2.7.4.25). Catalysed by CMP/dCMP kinase: BST95_15565.
dCTP <=> dUTP. dCTP + H2O <=> dUTP + Ammonia (R02325, EC 3.5.4.13). Catalysed by dCTP deaminase: BST95_18130.
dUDP <=> dUMP. ATP + dUMP <=> ADP + dUDP (R02098, EC 2.7.4.9). Catalysed by dTMP kinase: BST95_12970.
Glutaconyl-1-CoA <=> Crotonoyl-CoA. Glutaconyl-1-CoA <=> Crotonoyl-CoA + CO2 (R03028, EC 1.3.8.6, 7.2.4.5). Catalysed by carboxybiotin decarboxylase: BST95_15695.
L-Serine <=> 5,10-Methylenetetrahydromethanopterin. L-Serine + 5,6,7,8-Tetrahydromethanopterin <=> 5,10-Methylenetetrahydromethanopterin + Glycine + H2O (R09099, EC 2.1.2.1). Catalysed by glycine hydroxymethyltransferase: glyA.
N-Acetyl-D-glucosamine <=> N-Acetyl-alpha-D-glucosamine 1-phosphate. N-Acetyl-D-glucosamine + ATP <=> N-Acetyl-alpha-D-glucosamine 1-phosphate + ADP (R08968, EC 2.7.1.162, 2.7.1.-). Catalysed by N-acetylmuramate 1-kinase: BST95_01160.
Chitobiose <=> N-Acetyl-D-glucosamine. Chitobiose + H2O <=> 2 N-Acetyl-D-glucosamine (R00022, EC 3.2.1.52). Catalysed by beta-N-acetylhexosaminidase: BST95_05555; hexosaminidase: BST95_07990, BST95_08020.
Uroporphyrinogen I <=> Coproporphyrinogen I. Uroporphyrinogen I <=> Coproporphyrinogen I + 4 CO2 (R04972, EC 4.1.1.37). Catalysed by uroporphyrinogen decarboxylase: BST95_03965.
Heme <=> Heme O. Heme + H2O + trans,trans-Farnesyl diphosphate <=> Heme O + Diphosphate (R07411, EC 2.5.1.141). Catalysed by heme o synthase: BST95_02705.
Heme O <=> Heme A. Heme O + H2O + 2 Acceptor <=> Heme A + 2 Reduced acceptor (R07412, EC 1.17.99.9). Catalysed by heme a synthase: BST95_07030.
Hydroxyproline <=> L-1-Pyrroline-3-hydroxy-5-carboxylate. Hydroxyproline + NAD+ <=> L-1-Pyrroline-3-hydroxy-5-carboxylate + NADH + H+ (R03291, EC 1.5.1.2). Catalysed by pyrroline-5-carboxylate reductase: BST95_03395.
Hydroxyproline <=> L-1-Pyrroline-3-hydroxy-5-carboxylate. Hydroxyproline + NADP+ <=> L-1-Pyrroline-3-hydroxy-5-carboxylate + NADPH + H+ (R03293, EC 1.5.1.2). Catalysed by pyrroline-5-carboxylate reductase: BST95_03395.
alpha-D-Ribose 1-phosphate <=> D-Ribose 5-phosphate (R01057, EC 5.4.2.2). Catalysed by phosphomannomutase / phosphoglucomutase: BST95_03290.
UMP <=> UTP. UTP + H2O <=> UMP + Diphosphate (R00662, EC 3.6.1.9, 3.6.1.-). Catalysed by nucleoside triphosphate diphosphatase: BST95_09770; nucleoside triphosphate pyrophosphatase: BST95_17750.
UMP <=> Uridine. UMP + H2O <=> Uridine + Orthophosphate (R00963, EC 3.1.3.5). Catalysed by 5'-nucleotidase: BST95_12135; 5'/3'-nucleotidase: BST95_05235.
Riboflavin <=> FMN. FMN + H2O <=> Riboflavin + Orthophosphate (R00548, EC 3.1.3.102). Catalysed by FMN hydrolase / 5-amino-6-(5-phospho-D-ribitylamino)uracil phosphatase: BST95_05685.
Thiamin diphosphate <=> Thiamin monophosphate. Thiamin diphosphate + H2O <=> Thiamin monophosphate + Orthophosphate (R00615, EC 3.6.1.-). Catalysed by ribosome biogenesis GTPase / thiamine phosphate phosphatase: BST95_00635.
Thiamin diphosphate <=> Thiamin triphosphate. Thiamin diphosphate + ADP <=> Thiamin triphosphate + AMP (R11319, EC 2.7.4.3). Catalysed by adenylate kinase: BST95_09775.
Inositol 1-phosphate <=> myo-Inositol. Inositol 1-phosphate + H2O <=> myo-Inositol + Orthophosphate (R01185, EC 3.1.3.25). Catalysed by myo-inositol-1(or 4)-monophosphatase: BST95_16985.
Triacylated phosphatidyl-myo-inositol monomannoside <=> Triacylated phosphatidyl-myo-inositol dimannoside. GDP-D-mannose + Triacylated phosphatidyl-myo-inositol monomannoside <=> GDP + Triacylated phosphatidyl-myo-inositol dimannoside (R12041, EC 2.4.1.346). Catalysed by phosphatidyl-myo-inositol dimannoside synthase: BST95_19280.
Phosphatidyl-myo-inositol monomannoside <=> Phosphatidyl-myo-inositol dimannoside. GDP-D-mannose + Phosphatidyl-myo-inositol monomannoside <=> GDP + Phosphatidyl-myo-inositol dimannoside (R12040, EC 2.4.1.346). Catalysed by phosphatidyl-myo-inositol dimannoside synthase: BST95_19280.
Menaquinone <=> Menaquinol. Menaquinone + H+ + NADH <=> Menaquinol + NAD+ (R02964, EC 1.6.5.2). Catalysed by NAD(P)H dehydrogenase (quinone): BST95_17945.
2-Polyprenyl-6-methoxyphenol <=> 2-Polyprenyl-6-methoxy-1,4-benzoquinone. 2-Polyprenyl-6-methoxyphenol + Oxygen <=> 2-Polyprenyl-6-methoxy-1,4-benzoquinone + H2O (R08773, EC 1.14.13.-). Catalysed by 2-octaprenyl-6-methoxyphenol hydroxylase: BST95_04025.
2-Polyprenyl-6-methoxy-1,4-benzoquinone <=> 2-Polyprenyl-3-methyl-6-methoxy-1,4-benzoquinone. 2-Polyprenyl-6-methoxy-1,4-benzoquinone + S-Adenosyl-L-methionine <=> 2-Polyprenyl-3-methyl-6-methoxy-1,4-benzoquinone + S-Adenosyl-L-homocysteine (R08774). Catalysed by demethylmenaquinone methyltransferase / 2-methoxy-6-polyprenyl-1,4-benzoquinol methylase: BST95_03865.
2-Polyprenyl-3-methyl-6-methoxy-1,4-benzoquinone <=> 2-Polyprenyl-3-methyl-5-hydroxy-6-methoxy-1,4-benzoquinone. 2-Polyprenyl-3-methyl-6-methoxy-1,4-benzoquinone + Reduced acceptor + Oxygen <=> 2-Polyprenyl-3-methyl-5-hydroxy-6-methoxy-1,4-benzoquinone + Acceptor + H2O (R08775, EC 1.14.13.-). Catalysed by 3-demethoxyubiquinol 3-hydroxylase: BST95_01105, BST95_01540.
Links Ubiquinol and Ubiquinone. 2 Ubiquinol + Oxygen + 4 H+ <=> 2 Ubiquinone + 2 H2O + 4 H+ (R11325, EC 7.1.1.7). Catalysed by cytochrome bd ubiquinol oxidase subunit I: BST95_01525.
meso-2,6-Diaminoheptanedioate <=> UDP-N-acetylmuramoyl-L-alanyl-gamma-D-glutamyl-meso-2,6-diaminopimelate. ATP + UDP-N-acetylmuramoyl-L-alanyl-D-glutamate + meso-2,6-Diaminoheptanedioate <=> ADP + Orthophosphate + UDP-N-acetylmuramoyl-L-alanyl-gamma-D-glutamyl-meso-2,6-diaminopimelate (R02788, EC 6.3.2.13). Catalysed by UDP-N-acetylmuramoyl-L-alanyl-D-glutamate--2,6-diaminopimelate ligase: BST95_17535.
UDP-N-acetylmuramoyl-L-alanyl-gamma-D-glutamyl-meso-2,6-diaminopimelate <=> UDP-N-acetylmuramoyl-L-alanyl-D-glutamyl-6-carboxy-L-lysyl-D-alanyl-D-alanine. ATP + UDP-N-acetylmuramoyl-L-alanyl-gamma-D-glutamyl-meso-2,6-diaminopimelate + D-Alanyl-D-alanine <=> ADP + Orthophosphate + UDP-N-acetylmuramoyl-L-alanyl-D-glutamyl-6-carboxy-L-lysyl-D-alanyl-D-alanine (R04617, EC 6.3.2.10). Catalysed by UDP-N-acetylmuramoyl-tripeptide--D-alanyl-D-alanine ligase: BST95_17530.
UDP-N-acetylmuramoyl-L-alanyl-D-glutamyl-6-carboxy-L-lysyl-D-alanyl-D-alanine <=> Undecaprenyl-diphospho-N-acetylmuramoyl-L-alanyl-D-glutamyl-meso-2,6-diaminopimeloyl-D-alanyl-D-alanine. UDP-N-acetylmuramoyl-L-alanyl-D-glutamyl-6-carboxy-L-lysyl-D-alanyl-D-alanine + di-trans,poly-cis-Undecaprenyl phosphate <=> UMP + Undecaprenyl-diphospho-N-acetylmuramoyl-L-alanyl-D-glutamyl-meso-2,6-diaminopimeloyl-D-alanyl-D-alanine (R05630, EC 2.7.8.13). Catalysed by phospho-N-acetylmuramoyl-pentapeptide-transferase: BST95_17525.
Undecaprenyl-diphospho-N-acetylmuramoyl-L-alanyl-D-glutamyl-meso-2,6-diaminopimeloyl-D-alanyl-D-alanine <=> Undecaprenyl-diphospho-N-acetylmuramoyl-(N-acetylglucosamine)-L-alanyl-D-glutamyl-meso-2,6-diaminopimeloyl-D-alanyl-D-alanine. Undecaprenyl-diphospho-N-acetylmuramoyl-L-alanyl-D-glutamyl-meso-2,6-diaminopimeloyl-D-alanyl-D-alanine + UDP-N-acetyl-alpha-D-glucosamine <=> Undecaprenyl-diphospho-N-acetylmuramoyl-(N-acetylglucosamine)-L-alanyl-D-glutamyl-meso-2,6-diaminopimeloyl-D-alanyl-D-alanine + UDP (R05032, EC 2.4.1.227). Catalysed by UDP-N-acetylglucosamine--N-acetylmuramyl-(pentapeptide) pyrophosphoryl-undecaprenol N-acetylglucosamine transferase: BST95_17510.
UDP-glucose <=> D-Glucose 1-phosphate. UDP-glucose + H2O <=> UMP + D-Glucose 1-phosphate (R00287, EC 3.6.1.9). Catalysed by nucleoside triphosphate diphosphatase: BST95_09770.
Sucrose <=> D-Glucose 1-phosphate. Sucrose + Orthophosphate <=> D-Fructose + D-Glucose 1-phosphate (R00803, EC 2.4.1.7). Catalysed by sucrose phosphorylase: BST95_08490.
D-Glucuronolactone <=> D-Glucarate. D-Glucuronolactone + NAD+ + 2 H2O <=> D-Glucarate + NADH + H+ (R02957, EC 1.2.1.3). Catalysed by aldehyde dehydrogenase (NAD+): BST95_10025, BST95_14125.
O-Succinyl-L-homoserine <=> L-Homocysteine. O-Succinyl-L-homoserine + Hydrogen sulfide <=> L-Homocysteine + Succinate (R01288, EC 2.5.1.-). Catalysed by O-succinylhomoserine sulfhydrylase: BST95_11110.
Indole-3-acetaldehyde <=> Indole-3-acetate. Indole-3-acetaldehyde + NAD+ + H2O <=> Indole-3-acetate + NADH + H+ (R02678, EC 1.2.1.3). Catalysed by aldehyde dehydrogenase (NAD+): BST95_10025, BST95_14125.
4-Hydroxybenzoyl-CoA <=> 4-Hydroxybenzoate. 4-Hydroxybenzoyl-CoA + H2O <=> 4-Hydroxybenzoate + CoA (R01301, EC 3.1.2.23). Catalysed by 4-hydroxybenzoyl-CoA thioesterase: BST95_18820.
Nicotinate D-ribonucleotide <=> Deamino-NAD+. Deamino-NAD+ + H2O <=> AMP + Nicotinate D-ribonucleotide (R03004, EC 3.6.1.22, 3.6.1.9). Catalysed by NAD+ diphosphatase: BST95_12460; nucleoside triphosphate diphosphatase: BST95_09770.
Nicotinate D-ribonucleotide <=> Nicotinate D-ribonucleoside. Nicotinate D-ribonucleotide + H2O <=> Nicotinate D-ribonucleoside + Orthophosphate (R03346, EC 3.1.3.5). Catalysed by 5'-nucleotidase: BST95_12135; 5'/3'-nucleotidase: BST95_05235.
NAD+ <=> NADP+. ATP + NAD+ <=> ADP + NADP+ (R00104, EC 2.7.1.23). Catalysed by NAD+ kinase: BST95_10175.
NAD+ <=> Nicotinamide. NAD+ + Histone N6-acetyl-L-lysine + H2O <=> Nicotinamide + Histone-L-lysine + O-Acetyl-ADP-ribose + H+ (R10633, EC 2.3.1.286). Catalysed by NAD-dependent protein deacetylase/lipoamidase: BST95_12415, BST95_19310.
NAD+ <=> Nicotinamide. NAD+ + Protein N6-acetyl-L-lysine + H2O <=> Nicotinamide + Protein lysine + O-Acetyl-ADP-ribose + H+ (R10634, EC 2.3.1.286). Catalysed by NAD-dependent protein deacetylase/lipoamidase: BST95_12415, BST95_19310.
NAD+ <=> NADP+. NADPH + NAD+ + H+ <=> NADP+ + NADH + H+ (R13176, EC 7.1.1.1). Catalysed by proton-translocating NAD(P)+ transhydrogenase subunit alpha: BST95_03810, BST95_03815; proton-translocating NAD(P)+ transhydrogenase subunit beta: BST95_03820.
dGDP <=> dGTP. dGTP + Pyruvate <=> dGDP + Phosphoenolpyruvate (R01858, EC 2.7.1.40). Catalysed by pyruvate kinase: BST95_04135.
dCDP <=> dCMP. ATP + dCMP <=> ADP + dCDP (R01665, EC 2.7.4.25). Catalysed by CMP/dCMP kinase: BST95_15565.
4-Methyl-2-oxopentanoate <=> L-Leucine. L-Leucine + H2O + NAD+ <=> 4-Methyl-2-oxopentanoate + Ammonia + NADH + H+ (R01088, EC 1.4.1.9). Catalysed by leucine dehydrogenase: BST95_18065.
2-(alpha-D-Mannosyl)-3-phosphoglycerate <=> 2-O-(alpha-D-Mannosyl)-D-glycerate. 2-(alpha-D-Mannosyl)-3-phosphoglycerate + H2O <=> 2-O-(alpha-D-Mannosyl)-D-glycerate + Orthophosphate (R05790, EC 3.1.3.70). Catalysed by mannosyl-3-phosphoglycerate phosphatase: BST95_08480.
L-Alanine <=> Pyruvate. L-Alanine + NAD+ + H2O <=> Pyruvate + Ammonia + NADH + H+ (R00396, EC 1.4.1.1). Catalysed by alanine dehydrogenase: BST95_04755.
L-Alanine <=> D-Alanine (R00401, EC 5.1.1.1). Catalysed by alanine racemase: BST95_15985.
Formate <=> CO2. Formate + NAD+ <=> H+ + CO2 + NADH (R00519, EC 1.17.1.9). Catalysed by formate dehydrogenase iron-sulfur subunit: BST95_14080; formate dehydrogenase subunit delta: BST95_14065; formate dehydrogenase subunit gamma: BST95_14085.
4-Guanidinobutanal <=> 4-Guanidinobutanoate. 4-Guanidinobutanal + NAD+ + H2O <=> 4-Guanidinobutanoate + NADH + H+ (R03177, EC 1.2.1.54). Catalysed by 4-guanidinobutyraldehyde dehydrogenase / NAD-dependent aldehyde dehydrogenase: BST95_16365.
Indole <=> L-Tryptophan. L-Serine + Indole <=> L-Tryptophan + H2O (R00674, EC 4.2.1.20). Catalysed by tryptophan synthase alpha chain: BST95_11080; tryptophan synthase beta chain: BST95_11075.
O-Phospho-L-serine <=> L-Cysteine. O-Phospho-L-serine + Hydrogen sulfide <=> L-Cysteine + Orthophosphate (R07274, EC 2.5.1.47). Catalysed by cysteine synthase: BST95_02575, BST95_17965.
Androstenedione <=> Androsta-1,4-diene-3,17-dione. Androstenedione + Acceptor <=> Androsta-1,4-diene-3,17-dione + Reduced acceptor (R09884, EC 1.3.99.4). Catalysed by 3-oxosteroid 1-dehydrogenase: BST95_15060.
Androsta-1,4-diene-3,17-dione <=> 9alpha-Hydroxyandrosta-1,4-diene-3,17-dione. Androsta-1,4-diene-3,17-dione + 2 Reduced ferredoxin + 2 H+ + Oxygen <=> 9alpha-Hydroxyandrosta-1,4-diene-3,17-dione + 2 Oxidized ferredoxin + H2O (R09860, EC 1.14.15.30). Catalysed by 3-ketosteroid 9alpha-monooxygenase subunit A: BST95_04800.
3-Hydroxy-9,10-secoandrosta-1,3,5(10)-triene-9,17-dione <=> 3,4-Dihydroxy-9,10-secoandrosta-1,3,5(10)-triene-9,17-dione. 3-Hydroxy-9,10-secoandrosta-1,3,5(10)-triene-9,17-dione + Reduced FMN + Oxygen <=> 3,4-Dihydroxy-9,10-secoandrosta-1,3,5(10)-triene-9,17-dione + FMN + H2O (R09819, EC 1.14.14.12). Catalysed by 3-hydroxy-9,10-secoandrosta-1,3,5(10)-triene-9,17-dione monooxygenase: BST95_09495, BST95_19090.
3,4-Dihydroxy-9,10-secoandrosta-1,3,5(10)-triene-9,17-dione <=> 3-Hydroxy-5,9,17-trioxo-4,5:9,10-disecoandrosta-1(10),2-dien-4-oate. 3,4-Dihydroxy-9,10-secoandrosta-1,3,5(10)-triene-9,17-dione + Oxygen <=> 3-Hydroxy-5,9,17-trioxo-4,5:9,10-disecoandrosta-1(10),2-dien-4-oate (R04597, EC 1.13.11.25). Catalysed by 3,4-dihydroxy-9,10-secoandrosta-1,3,5(10)-triene-9,17-dione 4,5-dioxygenase: BST95_13315.
3-Hydroxy-5,9,17-trioxo-4,5:9,10-disecoandrosta-1(10),2-dien-4-oate <=> 3-[(3aS,4S,7aS)-7a-Methyl-1,5-dioxo-octahydro-1H-inden-4-yl]propanoate. 3-Hydroxy-5,9,17-trioxo-4,5:9,10-disecoandrosta-1(10),2-dien-4-oate + H2O <=> 3-[(3aS,4S,7aS)-7a-Methyl-1,5-dioxo-octahydro-1H-inden-4-yl]propanoate + (2Z,4Z)-2-Hydroxyhexa-2,4-dienoate (R09883, EC 3.7.1.17). Catalysed by 4,5:9,10-diseco-3-hydroxy-5,9,17-trioxoandrosta-1(10),2-diene-4-oate hydrolase: BST95_09500.
dTTP <=> dTMP. dTTP + H2O <=> dTMP + Diphosphate (R11323, EC 3.6.1.9, 3.6.1.-). Catalysed by nucleoside triphosphate diphosphatase: BST95_09770; nucleoside triphosphate pyrophosphatase: BST95_17750.
Thymidine <=> dTMP. dTMP + H2O <=> Thymidine + Orthophosphate (R01569, EC 3.1.3.5). Catalysed by 5'-nucleotidase: BST95_12135; 5'/3'-nucleotidase: BST95_05235.
7,8-Diaminononanoate <=> 8-Amino-7-(carboxyamino)nonanoate. 7,8-Diaminononanoate + CO2 <=> 8-Amino-7-(carboxyamino)nonanoate (R12933, EC 6.3.3.3). Catalysed by dethiobiotin synthetase: BST95_02240.
3-Hydroxypimeloyl-CoA <=> 3-Oxopimeloyl-CoA. 3-Hydroxypimeloyl-CoA + NAD+ <=> 3-Oxopimeloyl-CoA + NADH + H+ (R05305, EC 1.1.1.35). Catalysed by 3-hydroxyacyl-CoA dehydrogenase / enoyl-CoA hydratase / 3-hydroxybutyryl-CoA epimerase: BST95_05640, BST95_12545; 3-hydroxyacyl-CoA dehydrogenase / enoyl-CoA hydratase / 3-hydroxybutyryl-CoA epimerase / enoyl-CoA isomerase: BST95_06775.
3-Oxopimeloyl-CoA <=> Glutaryl-CoA. 3-Oxopimeloyl-CoA + CoA <=> Glutaryl-CoA + Acetyl-CoA (R05586, EC 2.3.1.16). Catalysed by acetyl-CoA acyltransferase: BST95_06770.
Biotin <=> Biotinyl-5'-AMP. ATP + Biotin <=> Diphosphate + Biotinyl-5'-AMP (R01074, EC 6.3.4.15). Catalysed by BirA family transcriptional regulator, biotin operon repressor / biotin---[acetyl-CoA-carboxylase] ligase: BST95_19120.
Biotinyl-5'-AMP <=> Holo-[carboxylase]. Biotinyl-5'-AMP + Apo-[carboxylase] <=> AMP + Holo-[carboxylase] (R05145, EC 6.3.4.15). Catalysed by BirA family transcriptional regulator, biotin operon repressor / biotin---[acetyl-CoA-carboxylase] ligase: BST95_19120.
(S)-Ureidoglycolate <=> Urea. (S)-Ureidoglycolate <=> Glyoxylate + Urea (R00776, EC 4.3.2.3). Catalysed by ureidoglycolate lyase: BST95_05130.
Urea <=> HCO3-. Urea + 2 H2O <=> HCO3- + 2 Ammonia (R13420, EC 3.5.1.5). Catalysed by urease subunit alpha: BST95_05085; urease subunit beta: BST95_05090; urease subunit gamma: BST95_05095.
S-Adenosyl-L-homocysteine <=> S-Inosyl-L-homocysteine. S-Adenosyl-L-homocysteine + H2O <=> S-Inosyl-L-homocysteine + Ammonia (R00193, EC 3.5.4.28). Catalysed by 5-methylthioadenosine/S-adenosylhomocysteine deaminase: BST95_02055, BST95_15595.
Tetrahydrobiopterin <=> 4a-Hydroxytetrahydrobiopterin. L-Phenylalanine + Tetrahydrobiopterin + Oxygen <=> L-Tyrosine + 4a-Hydroxytetrahydrobiopterin (R07211, EC 1.14.16.1). Catalysed by phenylalanine-4-hydroxylase: BST95_14675, BST95_19455, BST95_19460.
Tetrahydrobiopterin <=> 7,8-Dihydrobiopterin. Tetrahydrobiopterin + NADP+ <=> 7,8-Dihydrobiopterin + NADPH + H+ (R11765, EC 1.5.1.3). Catalysed by dihydrofolate reductase: BST95_04075, BST95_14270.
O-Acetyl-L-serine <=> S-Sulfo-L-cysteine. O-Acetyl-L-serine + Thiosulfate <=> S-Sulfo-L-cysteine + Acetate (R03132, EC 2.5.1.144). Catalysed by S-sulfo-L-cysteine synthase (O-acetyl-L-serine-dependent): BST95_09760.
Sphinganine 1-phosphate <=> Ethanolamine phosphate. Sphinganine 1-phosphate <=> Ethanolamine phosphate + Hexadecanal (R02464, EC 4.1.2.27). Catalysed by sphinganine-1-phosphate aldolase: BST95_13680.
Reduced FMN <=> Dimethylbenzimidazole. Reduced FMN + Oxygen <=> Dimethylbenzimidazole + D-Erythrose 4-phosphate + H2O (R09083, EC 1.13.11.79). Catalysed by 5,6-dimethylbenzimidazole synthase: BST95_13980.
Reduced FMN <=> Prenylated FMNH2. Dimethylallyl phosphate + Reduced FMN <=> Prenylated FMNH2 + Orthophosphate (R11225, EC 2.5.1.129). Catalysed by flavin prenyltransferase: BST95_04240.
S-(Hydroxymethyl)glutathione <=> S-Formylglutathione. S-(Hydroxymethyl)glutathione + NAD+ <=> S-Formylglutathione + NADH + H+ (R06983, EC 1.1.1.284). Catalysed by S-(hydroxymethyl)glutathione dehydrogenase / alcohol dehydrogenase: BST95_14095.
S-Formylglutathione <=> Formate. S-Formylglutathione + H2O <=> Formate + Glutathione (R00527, EC 3.1.2.12). Catalysed by S-formylglutathione hydrolase: BST95_14090.
Molybdoenzyme molybdenum cofactor <=> Guanylyl molybdenum cofactor. Molybdoenzyme molybdenum cofactor + GTP <=> Guanylyl molybdenum cofactor + Diphosphate (R11581, EC 2.7.7.77). Catalysed by molybdenum cofactor guanylyltransferase: BST95_09785.
Molybdoenzyme molybdenum cofactor <=> Cytidylyl molybdenum cofactor. Molybdoenzyme molybdenum cofactor + CTP <=> Cytidylyl molybdenum cofactor + Diphosphate (R11582, EC 2.7.7.76). Catalysed by molybdenum cofactor cytidylyltransferase: BST95_09900.
5-Oxoproline <=> L-Glutamate. ATP + 5-Oxoproline + 2 H2O <=> ADP + Orthophosphate + L-Glutamate (R00251, EC 3.5.2.9). Catalysed by 5-oxoprolinase (ATP-hydrolysing) subunit A: BST95_15960.
Propanoate <=> Propanoyl-CoA. ATP + Propanoate + CoA <=> AMP + Diphosphate + Propanoyl-CoA (R00925, EC 6.2.1.1, 6.2.1.17). Catalysed by acetyl-CoA synthetase: BST95_18495; propionyl-CoA synthetase: prpE (BST95_10410).
D-Tagatose 6-phosphate <=> D-Tagatose 1,6-bisphosphate. D-Tagatose 6-phosphate + ATP <=> D-Tagatose 1,6-bisphosphate + ADP (R03236, EC 2.7.1.11). Catalysed by ATP-dependent phosphofructokinase / diphosphate-dependent phosphofructokinase: BST95_05870.
myo-Inositol 4-phosphate <=> myo-Inositol. myo-Inositol 4-phosphate + H2O <=> myo-Inositol + Orthophosphate (R01186, EC 3.1.3.25). Catalysed by myo-inositol-1(or 4)-monophosphatase: BST95_16985.
Agmatine <=> N-Carbamoylputrescine. Agmatine + H2O <=> N-Carbamoylputrescine + Ammonia (R01416, EC 3.5.3.12). Catalysed by agmatine deiminase: BST95_03120, BST95_16850.
N-Carbamoylputrescine <=> Putrescine. N-Carbamoylputrescine + H2O <=> Putrescine + CO2 + Ammonia (R01152, EC 3.5.1.53). Catalysed by N-carbamoylputrescine amidase: BST95_03125.
4-Aminobutyraldehyde <=> 4-Aminobutanoate. 4-Aminobutyraldehyde + NADP+ + H2O <=> 4-Aminobutanoate + NADPH + H+ (R01986, EC 1.2.1.3). Catalysed by aldehyde dehydrogenase (NAD+): BST95_10025, BST95_14125.
4-Aminobutyraldehyde <=> 4-Aminobutanoate. 4-Aminobutyraldehyde + NAD+ + H2O <=> 4-Aminobutanoate + NADH + H+ (R02549, EC 1.2.1.3, 1.2.1.-). Catalysed by aldehyde dehydrogenase (NAD+): BST95_10025, BST95_14125; 4-guanidinobutyraldehyde dehydrogenase / NAD-dependent aldehyde dehydrogenase: BST95_16365.
Putrescine <=> 4-Aminobutyraldehyde. Putrescine + Pyruvate <=> 4-Aminobutyraldehyde + L-Alanine (R08714, EC 2.6.1.113). Catalysed by putrescine---pyruvate transaminase: BST95_10760.
Spermidine <=> 1,3-Diaminopropane + 4-Aminobutyraldehyde. Spermidine + Oxygen + H2O <=> 1,3-Diaminopropane + 4-Aminobutyraldehyde + Hydrogen peroxide (R01914, EC 1.5.99.6). Catalysed by spermidine dehydrogenase: BST95_16350.
Spermidine <=> 1,3-Diaminopropane + 4-Aminobutyraldehyde. Spermidine + Acceptor + H2O <=> 1,3-Diaminopropane + 4-Aminobutyraldehyde + Reduced acceptor (R01915, EC 1.5.99.6). Catalysed by spermidine dehydrogenase: BST95_16350.
3,4-Dihydroxymandelaldehyde <=> 3,4-Dihydroxyphenylethyleneglycol. 3,4-Dihydroxyphenylethyleneglycol + NAD+ <=> 3,4-Dihydroxymandelaldehyde + NADH + H+ (R04880, EC 1.1.1.1). Catalysed by S-(hydroxymethyl)glutathione dehydrogenase / alcohol dehydrogenase: BST95_14095.
